Exchange and demand reactions in Blautia obeum
Subsystem of Ruminococcus_obeum (ChildrenGutMicrobialGEMs), a genome-scale metabolic model of Blautia obeum. It holds 112 reactions.

Boundary reactions, cyrosol, enters the system: Protein biosynthesis; DNA replication; RNA transcription.
Boundary reactions, cyrosol, both ways: 4-5-dihydroxy-2-3-pentanedione; glycogen(n-1); Biomass.
Boundary reactions, extracellular, both ways: met-L-ala-L; L-Valine; Ala-Leu; Thyminose; Mg; Gly-Cys; L-methionine R-oxide; Na+; L-Glutamate; Vitamin B12; methanesulfonate; Phosphate; Gly-Tyr; Sulfate; Dulcose; Sulfoacetate; Glycerol-3-phosphate; H+; K+; Cys-Gly; ala-L-glu-L; L-Methionine; Nitrate; XAN; D-Glucose; gly-asp-L; D-Fructose; hexanesulfonate; Salicin; H2S2O3; Ala-His; Gly-Leu; D-Ribose; L-Proline; ala-L-asp-L; Maltohexaose; D-Mannitol; Xylose; Taurine; Sorbitol; Ala-Gln; L-Isoleucine; NH3; L-Arabinose; L-Leucine; HYXN; Fe2+; Isethionate; Cl-; BIOT; gly-glu-L; GLUM; Zn2+; ethanesulfonate; Gly-Gln; gly-asn-L; Cd2+; Amylotriose; Cytosine; L-Methionine S-oxide; L-Cysteate; Hg2+; butanesulfonate; L-alanylglycine; MOPS; N-Acetyl-D-glucosamine; Cbl; Thiamin; Gly-Met; Uracil; Cu2+; Pb; Co2+; TRHL; D-Mannose; Sucrose; Maltose; Gly-Phe; Urea; Vitamin B12r; ala-L-Thr-L; D-Methionine; gly-pro-L; Allantoin; Ursin; Riboflavin; Nitrite; fe3; H2O; CO2; L-Lysine; ocdca; LACT; L-Arginine; L-Tryptophan; 5-Methylthio-D-ribose; L-Threonine; L-Phenylalanine; L-Aspartate; L-Histidine; L-Cysteine; L-Tyrosine; H2O2; Ca2+; Mn2+.
Boundary reactions, extracellular, leaves the system: O2.